AGORA2 Enterococcus faecium E8sv3: Reactions with no subsystem
Organism: Enterococcus faecium E8sv3
6 reactions and 6 genes.

1. ATP synthase (four protons for one ATP) (ATPS4), EC 3.6.3.14
   ADP [cytosol] + 4 H+ [extracellular space] + phosphate [cytosol] => ATP [cytosol] + H2O [cytosol] + 3 H+ [cytosol]
   Genes: unknown gene and SI5_RS06770 and SI5_RS06765 and unknown genes and SI5_RS06780 and SI5_RS06775 and unknown gene and SI5_RS06760
   MetaNetX MNXR81785

2. frdo (FRDO), EC 1.18.1.2
   Reduced ferredoxin + NADP+ => Oxidized ferredoxin + H+ + NADPH  (cytosol)

3. NADH dehydrogenase (menaquinone-8 & 0 protons) (NADH10), EC 1.6.5.3
   H+ + Menaquinone 8 + NADH => Menaquinol 8 + NAD+  (cytosol)
   Genes: SI5_RS14510
   MetaNetX MNXR83428

4. NADH dehydrogenase (ubiquinone-8 ) (NADH5), EC 1.6.5.3
   H+ + NADH + Ubiquinone-8 => NAD+ + Ubiquinol-8  (cytosol)
   Genes: SI5_RS14510
   MetaNetX MNXR83430

5. NADH dehydrogenase (demethylmenaquinone-8 & 0 protons) (NADH9), EC 1.6.5.3
   2-Demethylmenaquinone 8 + H+ + NADH => 2-Demethylmenaquinol 8 + NAD+  (cytosol)
   Genes: SI5_RS14510
   MetaNetX MNXR26765

6. bio1
   0.0079397 10-Formyltetrahydrofolate + 0.0079397 2-Demethylmenaquinone 8 + 0.0079397 5-Methyltetrahydrofolate + 0.0079397 acyl carrier protein + 0.0018061 Peptidoglycan polymer (n subunits) + 0.0079397 Adenosylcobalamin + 0.0018061 Anteisoheptadecanoyllipoteichoic acid (n=24), linked, unsubstituted + 0.0018061 Anteisoheptadecanoyllipoteichoic acid (n=24), linked, N-acetyl-D-glucosamine + 0.0018061 Anteisoheptadecanoyllipoteichoic acid (n=24), linked, D-alanine substituted + 0.0018061 Anteisoheptadecanoyllipoteichoic acid (n=24), linked, glucose substituted + 0.26756 L-alanine + 0.0079397 S-Adenosyl-L-methionine + 0.1934 L-arginine + 0.14833 L-asparagine + 0.14833 L-aspartate + 41.2914 ATP + 0.0079397 calcium(2+) + 0.0079397 Chloride + 0.0085871 cardiolipin (tetraoctadecanoyl, n-C18:0) + 0.0085871 cardiolipin (14-methyl-hexadecanoyl, anteiso-C17) + 0.0085871 cardiolipin (15-methyl-hexadecanoyl, iso-C17) + 0.0079397 CoA + 0.0079397 Co2+ + 0.026124 CTP + 0.0079397 Cu2+ + 0.056954 L-cysteine + 0.016502 dATP + 0.010374 dCTP + 0.010374 dGTP + DNA replication + 0.016502 dTTP + 0.0079397 FAD + 0.0079397 Fe2+ + 0.0079397 Fe3+ + 0.261 L-glutamine + 0.261 L-glutamate + 0.40933 Glycine + 0.0018061 glycerol teichoic acid (n=45), linked, unsubstituted + 0.0018061 glycerol teichoic acid (n=45), linked, D-ala substituted + 0.0018061 glycerol teichoic acid (n=45), linked, glucose substituted + 0.0079397 Reduced glutathione + 0.042403 GTP + 41.257 H+ + 0.081948 L-histidine + 0.0018061 Isoheptadecanoyllipoteichoic acid (n=24), linked, unsubstituted + 0.0018061 Isoheptadecanoyllipoteichoic acid (n=24), linked, N-acetyl-D-glucosamine + 0.0018061 Isoheptadecanoyllipoteichoic acid (n=24), linked, D-alanine substituted + 0.0018061 Isoheptadecanoyllipoteichoic acid (n=24), linked, glucose substituted + 0.27043 L-isoleucine + 0.0079397 potassium + 0.34746 L-leucine + 0.3237 L-lysine + 0.1135 L-methionine + 0.0079397 magnesium + 0.0079397 Mn2+ + 0.0079397 Menaquinone 8 + 0.0079397 NAD+ + 0.0079397 NADP+ + 0.0085871 phosphatidylethanolamine (dioctadecanoyl, n-C18:0) + 0.0085871 Phosphatidylethanolamine (14-methyl-hexadecanoyl, anteiso-C17) + 0.0085871 Phosphatidylethanolamine (15-methyl-hexadecanoyl, iso-C17) + 0.0085871 Phosphatidylglycerol (dioctadecanoyl, n-C18:0) + 0.0085871 Phosphatidylglycerol (14-methyl-hexadecanoyl, anteiso-C17) + 0.0085871 Phosphatidylglycerol (15-methyl-hexadecanoyl, iso-C17) + 0.17619 L-phenylalanine + 0.0079397 Protoheme + 0.16103 L-proline + Protein biosynthesis + 0.0079397 Putrescine + 0.0079397 Pyridoxal 5-phosphate + 0.0079397 Ubiquinone-8 + 0.0079397 Riboflavin + RNA transcription + 0.21675 L-serine + 0.0079397 Siroheme + 0.0079397 sulfate + 0.0079397 Spermidine + 0.0018061 Stearoyllipoteichoic acid (n=24), linked, unsubstituted + 0.0018061 Stearoyllipoteichoic acid (n=24), linked, N-acetyl-D-glucosamine + 0.0018061 Stearoyllipoteichoic acid (n=24), linked, D-alanine substituted + 0.0018061 Stearoyllipoteichoic acid (n=24), linked, glucose substituted + 0.0018061 minor teichoic acid (acetylgalactosamine glucose phosphate, n=30) + 0.0079397 5,6,7,8-Tetrahydrofolate + 0.0079397 Thiamine diphosphate + 0.18684 L-threonine + 0.054496 L-tryptophan + 0.11104 L-tyrosine + 0.0018061 Undecaprenyl diphosphate + 0.028225 UTP + 0.30772 L-valine + 0.0079397 Zinc => 0.0072242 Peptidoglycan polymer (n-1 subunits) + 41.257 ADP + 0.0079397 apoprotein + Produced biomass + 0.0079397 Cobinamide + 0.0079397 5,6-Dimethylbenzimidazole + 45.354 H2O + 41.2491 phosphate + 0.1849 Diphosphate  (cytosol)